B_thetaiotaomicron_VPI5482 (cumbof/muODE): protocatechuate degradation I (meta-cleavage pathway)
Organism: an organism or community that the file does not name
4 reactions and 3 genes.

1. oxaloacetate carboxy-lyase (pyruvate-forming) (rxn00162_c0), EC 1.1.1.40
   H+ + Oxaloacetate -> CO2 + Pyruvate  (cytosol)
   Genes: NC_004663_1_1732 or NC_004663_1_1739 or NC_004663_1_2017

2. D-4-Hydroxy-2-oxoglutarate glyoxylate-lyase (rxn15044_c0), EC 4.1.1.112
   (2R)-2-hydroxy-4-oxopentanedioate <-> Pyruvate + Glyoxalate  (cytosol)
   Genes: NC_004663_1_1732 or NC_004663_1_1739

3. 2-Hydroxyethylenedicarboxylate carboxy-lyase (pyruvate-forming) (rxn00164_c0), EC 4.1.1.112
   H+ + enol-Oxaloacetate -> CO2 + Pyruvate  (cytosol)
   Genes: NC_004663_1_1732 or NC_004663_1_1739

4. methyloxaloacetate carboxy-lyase (2-oxobutanoate-forming) (rxn00736_c0), EC 4.1.1.112
   H+ + Methyloxaloacetate -> CO2 + 2-Oxobutyrate  (cytosol)
   Genes: NC_004663_1_1732 or NC_004663_1_1739

Genes: NC_004663_1_1732, NC_004663_1_1739, NC_004663_1_2017